One subsystem of M_xanthus_model_V5_2 (BondonMickael/M_xanthus-E_coli-Predation), a genome-scale metabolic model of an organism or community that the file does not name: 7 reactions and 8 genes.
The model file names no subsystems; reactions are grouped by the subsystem or pathway that their identifiers have in BiGG, VMH, KEGG or MetaCyc, so a group may be only a fragment of its pathway.

1. dTTP:alpha-D-glucose-1-phosphate thymidylyltransferase, EC 2.7.7.24
   TTP + Glucose-1-phosphate ⇌ dTDPglucose + PPi  (cytosol)
   Genes: MXAN_4611

2. dTDPglucose 4,6-hydro-lyase, EC 4.2.1.46
   dTDPglucose → dTDP-4-oxo-6-deoxy-D-glucose + H2O  (cytosol)
   Genes: MXAN_4613

3. dTDP-4-dehydro-6-deoxy-D-glucose 3,5-epimerase, EC 5.1.3.13
   dTDP-4-oxo-6-deoxy-D-glucose ⇌ dTDP-4-oxo-L-rhamnose  (cytosol)
   Genes: MXAN_4610

4. dTDP-6-deoxy-L-mannose:NADP+ 4-oxidoreductase, EC 1.1.1.133
   dTDP-rhamnose + NADP ⇌ dTDP-4-oxo-L-rhamnose + H+ + NADPH  (cytosol)
   Genes: MXAN_4612

5. ATP:D-glucose 6-phosphotransferase, EC 2.7.1.2, 2.7.1.1
   ATP + D-Glucose → ADP + D-glucose-6-phosphate + H+  (cytosol)
   Genes: MXAN_6497 and MXAN_1039

6. 1D-myo-inositol-3-phosphate lyase (isomerizing), EC 5.5.1.4
   D-glucose-6-phosphate ⇌ Inositol 3-phosphate  (cytosol)
   Genes: MXAN_0452

7. 1D-myo-Inositol 3-phosphate phosphohydrolase [c], EC 3.1.3.25
   H2O + Inositol 3-phosphate → L-Inositol + Phosphate  (cytosol)
   Genes: MXAN_1914

Subsystem: Streptomycin biosynthesis